Model Exported from COBRA Toolbox (emilpaulitz/PCM): MetaCyc:L-isoleucine biosynthesis I (from threonine)
Organism: an organism or community that the file does not name
3 reactions and 3 genes.

reaction | equation | compartment | EC | gene rule | PMID
R02199: L-Isoleucine:2-oxoglutarate aminotransferase | alpha-Ketoglutarate, 2-Oxoglutarate + H+, proton + L-Isoleucine ⇌ Glutamate + (S)-3-Methyl-2-oxopentanoic acid | chloroplast | 2.6.1.42 | ATBur_0_3G45090 | -
R05070: (R)-2,3-Dihydroxy-3-methylpentanoate hydro-lyase | (R)-2,3-Dihydroxy-3-methylpentanoate → H2O, water + (S)-3-Methyl-2-oxopentanoic acid | chloroplast | 4.2.1.9 | ATBur_0_3G33150 | -
R08648: pyruvate:2-oxobutanoate acetaldehydetransferase (decarboxylating) | Pyruvate + 2 H+, proton + 2-Oxobutanoate → CO2, carbon dioxide + (S)-2-Aceto-2-hydroxybutanoate | chloroplast | 2.2.1.6 | ATBur_0_3G43990 | -

Genes: ATBur_0_3G45090, ATBur_0_3G33150, ATBur_0_3G43990